Fluorobenzoate degradation - Klebsiella pneumoniae subsp. pneumoniae KPNIH31
KEGG pathway kpy00364
Organism: Klebsiella pneumoniae subsp. pneumoniae KPNIH31 (Prokaryotes > Bacteria > Enterobacteria > Klebsiella)
The steps and any description are KEGG's general ones. This genome's genes are matched to them by orthology.
Class: Metabolism > Xenobiotics biodegradation and metabolism

Reactions:
  2-Fluorobenzoate => 2-Fluorocyclohexadiene-cis,cis-1,2-diol-1-carboxylate. 2-Fluorobenzoate + NADH + H+ + Oxygen <=> 2-Fluorocyclohexadiene-cis,cis-1,2-diol-1-carboxylate + NAD+ (R08100, EC 1.14.12.10). Catalysed by benzoate/toluate 1,2-dioxygenase subunit alpha: KPNIH31_13535; benzoate/toluate 1,2-dioxygenase subunit beta: KPNIH31_13530; benzoate/toluate 1,2-dioxygenase reductase component: KPNIH31_13525.
  2-Fluorobenzoate => 6-Fluorocyclohexadiene-cis,cis-1,2-diol-1-carboxylate. 2-Fluorobenzoate + NADH + H+ + Oxygen <=> 6-Fluorocyclohexadiene-cis,cis-1,2-diol-1-carboxylate + NAD+ (R08101, EC 1.14.12.10). Catalysed by benzoate/toluate 1,2-dioxygenase subunit alpha: KPNIH31_13535; benzoate/toluate 1,2-dioxygenase subunit beta: KPNIH31_13530; benzoate/toluate 1,2-dioxygenase reductase component: KPNIH31_13525.
  3-Fluorocatechol => 2-Fluoro-cis,cis-muconate. 3-Fluorocatechol + Oxygen <=> 2-Fluoro-cis,cis-muconate (R08114, EC 1.13.11.1). Catalysed by catechol 1,2-dioxygenase: KPNIH31_13540.
  5-Fluoromuconolactone => 2-Maleylacetate. 5-Fluoromuconolactone + H2O <=> 2-Maleylacetate + Hydrofluoric acid (R08120, EC 3.1.1.45). Catalysed by carboxymethylenebutenolidase: KPNIH31_00930.
  4-Fluorocatechol => 3-Fluoro-cis,cis-muconate. 4-Fluorocatechol + Oxygen <=> 3-Fluoro-cis,cis-muconate (R08115, EC 1.13.11.1). Catalysed by catechol 1,2-dioxygenase: KPNIH31_13540.
  3-Fluoro-cis,cis-muconate <=> 4-Fluoromuconolactone (R08116, EC 5.5.1.1). Catalysed by muconate cycloisomerase: KPNIH31_13550.
  4-Fluoromuconolactone => 2-Maleylacetate. 4-Fluoromuconolactone + H2O <=> 2-Maleylacetate + Hydrofluoric acid (R08121, EC 3.1.1.45). Catalysed by carboxymethylenebutenolidase: KPNIH31_00930.
  3-Fluorobenzoate => 3-Fluorocyclohexadiene-cis,cis-1,2-diol-1-carboxylate. 3-Fluorobenzoate + NADH + Oxygen + H+ <=> 3-Fluorocyclohexadiene-cis,cis-1,2-diol-1-carboxylate + NAD+ (R08108, EC 1.14.12.10). Catalysed by benzoate/toluate 1,2-dioxygenase subunit alpha: KPNIH31_13535; benzoate/toluate 1,2-dioxygenase subunit beta: KPNIH31_13530; benzoate/toluate 1,2-dioxygenase reductase component: KPNIH31_13525.
  3-Fluorocyclohexadiene-cis,cis-1,2-diol-1-carboxylate => 3-Fluorocatechol. 3-Fluorocyclohexadiene-cis,cis-1,2-diol-1-carboxylate + NAD+ <=> 3-Fluorocatechol + NADH + CO2 + H+ (R08111, EC 1.3.1.25). Catalysed by dihydroxycyclohexadiene carboxylate dehydrogenase: benD (KPNIH31_13520).
  3-Fluorobenzoate => 5-Fluorocyclohexadiene-cis,cis-1,2-diol-1-carboxylate. 3-Fluorobenzoate + NADH + H+ + Oxygen <=> 5-Fluorocyclohexadiene-cis,cis-1,2-diol-1-carboxylate + NAD+ (R08109, EC 1.14.12.10). Catalysed by benzoate/toluate 1,2-dioxygenase subunit alpha: KPNIH31_13535; benzoate/toluate 1,2-dioxygenase subunit beta: KPNIH31_13530; benzoate/toluate 1,2-dioxygenase reductase component: KPNIH31_13525.
  5-Fluorocyclohexadiene-cis,cis-1,2-diol-1-carboxylate => 4-Fluorocatechol. 5-Fluorocyclohexadiene-cis,cis-1,2-diol-1-carboxylate + NAD+ <=> 4-Fluorocatechol + NADH + CO2 + H+ (R08112, EC 1.3.1.25). Catalysed by dihydroxycyclohexadiene carboxylate dehydrogenase: benD.
  4-Fluorobenzoate => 4-Fluorocyclohexadiene-cis,cis-1,2-diol-1-carboxylate. 4-Fluorobenzoate + NADH + H+ + Oxygen <=> 4-Fluorocyclohexadiene-cis,cis-1,2-diol-1-carboxylate + NAD+ (R08110, EC 1.14.12.10). Catalysed by benzoate/toluate 1,2-dioxygenase subunit alpha: KPNIH31_13535; benzoate/toluate 1,2-dioxygenase subunit beta: KPNIH31_13530; benzoate/toluate 1,2-dioxygenase reductase component: KPNIH31_13525.
  4-Fluorocyclohexadiene-cis,cis-1,2-diol-1-carboxylate => 4-Fluorocatechol. 4-Fluorocyclohexadiene-cis,cis-1,2-diol-1-carboxylate + NAD+ <=> 4-Fluorocatechol + NADH + CO2 + H+ (R08113, EC 1.3.1.25). Catalysed by dihydroxycyclohexadiene carboxylate dehydrogenase: benD.
